1218173.9 (emmamglass/ProbioticsAndWomensHealth): Ascorbate and aldarate metabolism
Organism: Alkalihalobacillus alcalophilus ATCC 27647 = CGMCC 1.3604
4 reactions and 5 genes.
The model file names no subsystems; reactions are grouped by the subsystem or pathway that their identifiers have in BiGG, VMH, KEGG or MetaCyc, so a group may be only a fragment of its pathway.
Identifiers like bmur:ABE28_013555 are KEGG genes, often of other species, which seem to stand in for this genome's matching genes.

reaction | equation | compartment | EC | gene rule | PMID
D-Glucuronolactone:NAD+ oxidoreductase | Glucurone + 2 H2O + NAD ⇌ D-Glucarate + NADH + 3 H+ | cytosol | 1.2.1.3 | bmur:ABE28_013555 or bpf:BpOF4_10520 | -
L-Galactose:Nad+ 1-Oxidoreductase | L-Galactose + NAD ⇌ L-Galactono-1,4-lactone + NADH + H+ | cytosol | 1.1.1.122, 1.1.1.316 | psez:HME7025_00786 | -
rxn07486 | L-Ascorbate + Protein N-pros-phosphohistidine ⇌ L-Ascorbate 6-phosphate + Protein histidine | cytosol | 2.7.1.69 | anm:GFC28_739 | -
L-ascorbate 6-phosphate lactonase | L-Ascorbate 6-phosphate + H2O ⇌ 3-keto-L-gulonate-6-phosphate | cytosol | 3.1.1.- | hsu:HLASF_1328 | -